One subsystem of Path2Models BMID000000140813, a genome-scale metabolic model of Thermotoga thermarum DSM 5069: 31 reactions and 49 genes.
The model assigns no subsystems; reactions are grouped by the KEGG pathway of their KEGG reaction, so a group may be only a fragment of its pathway. Arrows are two-way because the pipeline did not curate directions.

1. UDP-glucose 4-epimerase, EC 5.1.3.2
   UDP-D-glucose(2-) ⇌ UDP-alpha-D-galactose  (intracellular)
   Genes: Theth_0127 or MetaCyc_GHXV_131_MONOMER

2. UDP-glucose:alpha-D-galactose-1-phosphate uridylyltransferase, EC 2.7.7.12
   alpha-D-galactose 1-phosphate(2-) + UDP-D-glucose(2-) ⇌ alpha-D-glucose 1-phosphate(2-) + UDP-alpha-D-galactose  (intracellular)
   Genes: Theth_1357 or Theth_1918 or MetaCyc_GHXV_1390_MONOMER or MetaCyc_GHXV_1961_MONOMER

3. ATP:alpha-D-glucose-1-phosphate adenylyltransferase, EC 2.7.7.27
   H(+) + ATP + alpha-D-glucose 1-phosphate(2-) ⇌ diphosphate(3-) + ADP-D-glucose  (intracellular)
   Genes: Theth_1285 or Theth_1286 or MetaCyc_GHXV_1320_MONOMER or MetaCyc_GHXV_1319_MONOMER

4. UTP:N-acetyl-alpha-D-glucosamine-1-phosphate uridylyltransferase, EC 2.7.7.23
   H(+) + diphosphate(3-) + UDP-N-acetyl-alpha-D-glucosamine(2-) ⇌ H(+) + UTP (3-) + N-acetyl-alpha-D-glucosamine 1-phosphate(2-)  (intracellular)
   Genes: Theth_0836 or MetaCyc_GHXV_855_MONOMER

5. Acetyl-CoA:D-glucosamine-1-phosphate N-acetyltransferase, EC 2.3.1.157
   H(+) + CoA + N-acetyl-alpha-D-glucosamine 1-phosphate(2-) ⇌ acetyl-CoA(4-) + alpha-D-glucosamine 1-phosphate(1-)  (intracellular)
   Genes: Theth_0836 or MetaCyc_GHXV_855_MONOMER

6. acetyl-CoA:D-glucosamine-6-phosphate N-acetyltransferase, EC 2.3.1.4
   H(+) + CoA + N-acetyl-D-glucosamine 6-phosphate ⇌ acetyl-CoA(4-) + 2-ammonio-2-deoxy-D-glucopyranose 6-phosphate(1-)  (intracellular)
   Genes: Theth_1968

7. L-glutamine:D-fructose-6-phosphate isomerase (deaminating), EC 2.6.1.16
   L-glutamine zwitterion + beta-D-fructofuranose 6-phosphate(2-) ⇌ 2-ammonio-2-deoxy-D-glucopyranose 6-phosphate(1-) + L-glutamate  (intracellular)
   Genes: Theth_0031 or Theth_1370 or Theth_1595 or Theth_1998 or MetaCyc_GHXV_34_MONOMER or MetaCyc_GHXV_1403_MONOMER

8. D-glucosamine-6-phosphate aminohydrolase (ketol isomerizing), EC 3.5.99.6
   H2O + 2-ammonio-2-deoxy-D-glucopyranose 6-phosphate(1-) ⇌ NH4(+) + beta-D-fructofuranose 6-phosphate(2-)  (intracellular)
   Genes: Theth_1595 or Theth_1998 or Theth_0031 or Theth_1370 or MetaCyc_GHXV_1628_MONOMER

9. alpha-D-Glucose 6-phosphate ketol-isomerase, EC 5.3.1.9
   beta-D-fructofuranose 6-phosphate(2-) ⇌ alpha-D-glucose 6-phosphate(2-)  (intracellular)
   Genes: Theth_0337 or MetaCyc_GHXV_341_MONOMER

10. ATP:alpha-D-glucose 6-phosphotransferase, EC 2.7.1.1, 2.7.1.2
   H(+) + alpha-D-glucose 6-phosphate(2-) + ADP ⇌ ATP + alpha-D-glucose  (intracellular)
   Genes: Theth_0333 or Theth_0713

11. Polyphosphate:D-glucose 6-phosphotransferase, EC 2.7.1.63
   an oligophosphate + alpha-D-glucose ⇌ an oligophosphate + alpha-D-glucose 6-phosphate(2-)  (intracellular)
   Genes: Theth_0333 or Theth_0713

12. alpha-D-Glucose 1-phosphate 1,6-phosphomutase, EC 5.4.2.10, 5.4.2.2, 5.4.2.5, 5.4.2.6, 5.4.2.8
   alpha-D-glucose 6-phosphate(2-) ⇌ alpha-D-glucose 1-phosphate(2-)  (intracellular)
   Genes: MetaCyc_GHXV_246_MONOMER or MetaCyc_GHXV_1540_MONOMER

13. ATP:D-fructose 6-phosphotransferase, EC 2.7.1.1, 2.7.1.4
   H(+) + ADP + beta-D-fructofuranose 6-phosphate(2-) ⇌ beta-D-fructofuranose + ATP  (intracellular)
   Genes: Theth_1446

14. D-mannose-6-phosphate aldose-ketose-isomerase, EC 5.3.1.8
   beta-D-fructofuranose 6-phosphate(2-) ⇌ D-mannopyranose 6-phosphate(2-)  (intracellular)
   Genes: Theth_1059 or MetaCyc_GHXV_1087_MONOMER

15. D-mannose 6-phosphate 1,6-phosphomutase, EC 5.4.2.8
   alpha-D-mannose 1-phosphate(2-) ⇌ D-mannopyranose 6-phosphate(2-)  (intracellular)
   Genes: MetaCyc_GHXV_246_MONOMER

16. N-Acetyl-D-glucosamine-6-phosphate amidohydrolase, EC 3.5.1.25
   H2O + N-acetyl-D-glucosamine 6-phosphate ⇌ acetate + 2-ammonio-2-deoxy-D-glucopyranose 6-phosphate(1-)  (intracellular)
   Genes: Theth_1968 or MetaCyc_GHXV_2016_MONOMER

17. D-Glucosamine 1-phosphate 1,6-phosphomutase, EC 5.4.2.10, 5.4.2.2
   alpha-D-glucosamine 1-phosphate(1-) ⇌ 2-ammonio-2-deoxy-D-glucopyranose 6-phosphate(1-)  (intracellular)
   Genes: Theth_0365 or MetaCyc_GHXV_370_MONOMER

18. UTP:alpha-D-galactose-1-phosphate uridylyltransferase, EC 2.7.7.10
   H(+) + diphosphate(3-) + UDP-alpha-D-galactose ⇌ H(+) + UTP (3-) + alpha-D-galactose 1-phosphate(2-)  (intracellular)
   Genes: Theth_1357 or Theth_1918

19. ATP:D-galactose 1-phosphotransferase, EC 2.7.1.6
   H(+) + alpha-D-galactose 1-phosphate(2-) + ADP ⇌ ATP + D-galactopyranose  (intracellular)
   Genes: Theth_1358

20. GTP:alpha-D-mannose-1-phosphate guanylyltransferase, EC 2.7.7.13
   H(+) + GTP + alpha-D-mannose 1-phosphate(2-) ⇌ diphosphate(3-) + GDP-alpha-D-mannose  (intracellular)
   Genes: MetaCyc_GHXV_443_MONOMER

21. UDP-N-acetyl-D-glucosamine 2-epimerase, EC 3.2.1.-, 3.2.1.183, 5.1.3.14
   H2O + UDP-N-acetyl-alpha-D-glucosamine(2-) ⇌ H(+) + UDP + N-acetyl-alpha-D-mannosamine  (intracellular)
   Genes: Theth_0521 or Theth_1610

22. ATP:N-acyl-D-mannosamine 6-phosphotransferase, EC 2.7.1.59, 2.7.1.60
   H(+) + N-acetyl-D-mannosamine-6-phosphate + ADP ⇌ ATP + N-acetyl-alpha-D-mannosamine  (intracellular)
   Genes: MetaCyc_GHXV_729_MONOMER

23. UDP-N-acetyl-D-glucosamine 2-epimerase, EC 5.1.3.14
   UDP-N-acetyl-alpha-D-glucosamine(2-) ⇌ UDP-N-acetyl-alpha-D-mannosamine  (intracellular)
   Genes: Theth_0521 or Theth_1610 or MetaCyc_GHXV_534_MONOMER or MetaCyc_GHXV_1643_MONOMER

24. Phosphoenolpyruvate:UDP-N-acetyl-D-glucosamine 1-carboxyvinyl-transferase, EC 2.5.1.7
   UDP-N-acetyl-alpha-D-glucosamine(2-) + phosphoenolpyruvate ⇌ UDP-N-acetyl-3-O-(1-carboxylatovinyl)-alpha-D-glucosamine + phosphate  (intracellular)
   Genes: Theth_1465 or MetaCyc_GHXV_1498_MONOMER

25. UDP-N-acetylmuramate:NADP+ oxidoreductase, EC 1.1.1.158
   H(+) + NADH(2-) + UDP-N-acetyl-3-O-(1-carboxylatovinyl)-alpha-D-glucosamine ⇌ UDP-N-acetyl-alpha-D-muramate + NAD(+)  (intracellular)
   Genes: Theth_0368

26. UDP-glucose:NAD+ 6-oxidoreductase, EC 1.1.1.22
   H2O + UDP-D-glucose(2-) + 2 NAD(+) ⇌ 3 H(+) + 2 NADH(2-) + UDP-alpha-D-glucuronate(3-)  (intracellular)
   Genes: MetaCyc_GHXV_2041_MONOMER

27. UDP-N-acetylmuramate:NADP+ oxidoreductase, EC 1.1.1.158
   H(+) + UDP-N-acetyl-3-O-(1-carboxylatovinyl)-alpha-D-glucosamine + NADPH ⇌ NADP(+) + UDP-N-acetyl-alpha-D-muramate  (intracellular)
   Genes: Theth_0368 or MetaCyc_GHXV_373_MONOMER

28. N-Acetyl-D-glucosamine 6-phosphate 2-epimerase, EC 5.1.3.9
   N-acetyl-D-glucosamine 6-phosphate ⇌ N-acetyl-D-mannosamine-6-phosphate  (intracellular)
   Genes: Theth_0329 or MetaCyc_GHXV_333_MONOMER

29. N-acetylmuramate 6-phosphate hydro-lyase (N-acetyl-D-glucosamine 6-phosphate forming), EC 4.2.1.126
   (R)-lactate + N-acetyl-D-glucosamine 6-phosphate ⇌ N-acetyl-beta-muramate 6-phosphate + H2O  (intracellular)
   Genes: Theth_0345

30. chitobiose N-acetylglucosaminohydrolase, EC 3.2.1.52
   N,N'-diacetylchitobiose + H2O ⇌ 2 N-acetyl-D-glucosamine  (intracellular)
   Genes: Theth_0346

31. alpha-L-arabinan arabinofuranohydrolase, EC 3.2.1.55
   H2O + Arabinan ⇌ L-arabinopyranose + Arabinan  (intracellular)
   Genes: Theth_1120

Subsystem: Amino sugar and nucleotide sugar metabolism